Cardiolipin Biosynthesis CL(14:0/17:0/i-18:0/i-20:0) (SMP0200468)

Organism: Homo sapiens
Category: Metabolic

Summary
Cardiolipin (CL) is an important component of the inner mitochondrial membrane where it constitutes about 20% of the total lipid composition. It is essential for the optimal function of numerous enzymes that are involved in mitochondrial energy metabolism (Wikipedia). Cardiolipin biosynthesis occurs mainly in the mitochondria, but there also exists an alternative synthesis route for CDP-diacylglycerol that takes place in the endoplasmic reticulum. This second route may supplement this pathway. All membrane-localized enzymes are coloured dark green in the image. First, dihydroxyacetone phosphate (or glycerone phosphate) from glycolysis is used by the cytosolic enzyme glycerol-3-phosphate dehydrogenase [NAD(+)] to synthesize sn-glycerol 3-phosphate. Second, the mitochondrial outer membrane enzyme glycerol-3-phosphate acyltransferase esterifies an acyl-group to the sn-1 position of sn-glycerol 3-phosphate to form 1-acyl-sn-glycerol 3-phosphate (lysophosphatidic acid or LPA). Third, the enzyme 1-acyl-sn-glycerol-3-phosphate acyltransferase converts LPA into phosphatidic acid (PA or 1,2-diacyl-sn-glycerol 3-phosphate) by esterifying an acyl-group to the sn-2 position of the glycerol backbone. PA is then transferred to the inner mitochondrial membrane to continue cardiolipin synthesis. Fourth, magnesium-dependent phosphatidate cytidylyltransferase catalyzes the conversion of PA into CDP-diacylglycerol. Fifth, CDP-diacylglycerol--glycerol-3-phosphate 3-phosphatidyltransferase synthesizes phosphatidylglycerophosphate (PGP). Sixth, phosphatidylglycerophosphatase and protein-tyrosine phosphatase dephosphorylates PGP to form phosphatidylglycerol (PG). Last, cardiolipin synthase catalyzes the synthesis of cardiolipin by transferring a phosphatidyl group from a second CDP-diacylglycerol to PG. It requires a divalent metal cation cofactor.

Reactions among these elements
1. Dihydroxyacetone phosphate + NADH => Glycerol 3-phosphate + NAD; catalyst: Glycerol-3-phosphate dehydrogenase [NAD(+)], cytoplasmic (GPD1)
2. Tetradecanoyl-CoA  + Glycerol 3-phosphate => Coenzyme A + LysoPA(14:0/0:0); catalyst: Glycerol-3-phosphate acyltransferase (GPAM), glycerol-3-phosphate acyltransferase

Proteins
Glycerol-3-phosphate dehydrogenase [NAD(+)], cytoplasmic (GPD1, P21695); 1-Acyl-sn-glycerol-3-phosphate acyltransferase epsilon (AGPAT5, Q9NUQ2); Phosphatidate cytidylyltransferase 2 (CDS2, O95674); CDP-diacylglycerol--glycerol-3-phosphate 3-phosphatidyltransferase, mitochondrial (PGS1, Q32NB8); Phosphatidylglycerophosphatase and protein-tyrosine phosphatase 1 (PTPMT1, Q8WUK0); Cardiolipin synthase (CRLS1, Q9UJA2); Glycerol-3-phosphate acyltransferase

Genes in the diagram
GPAM

Metabolites
CDP-DG(i-18:0/i-20:0); Coenzyme A; Cytidine monophosphate; Cytidine triphosphate; Dihydroxyacetone phosphate; Glycerol 3-phosphate; Heptadecanoyl-CoA; Hydrogen Ion; LysoPA(14:0/0:0); NAD; NADH; PG(16:0/16:0); PGP(14:0/17:0); Phosphate; Pyrophosphate; Tetradecanoyl-CoA ; Water

References
PMID 16678169, PMID 21173190, PMID 22409430, PMID 18238778, PMID 24549054, PMID 7772607, PMID 14702039, PMID 17974005